Squalene and cholesterol synthesis in Delftia acidovorans CCUG 274B
Subsystem of AGORA2 Delftia acidovorans CCUG 274B, a genome-scale metabolic model of Delftia acidovorans CCUG 274B, version 2.01. It holds 4 reactions and 6 genes.

1. Diphosphomevalonate Decarboxylase, Cytosol (DPMVDc)
   (R)-5-Diphosphomevalonate + ATP -> ADP + CO2 + Isopentenyl diphosphate + phosphate  (cytosol)
   Genes: WP_016450383.1
   MetaNetX MNXR68753

2. (2E,6E)-farnesyl-diphosphate diphosphate-lyase(alpha-farnesene-forming) (FDPDPL)
   Farnesyl diphosphate <-> alpha-Farnesene + Diphosphate  (cytosol)
   Genes: HMPREF9701_RS30860 or WP_016447498.1

3. Hydroxymethylglutaryl CoA reductase (ir) (HMGCOARxi), EC 1.1.1.88
   2 H+ + Hydroxymethylglutaryl-CoA + 2 NADH -> CoA + (R)-mevalonate + 2 NAD+  (cytosol)
   Genes: HMPREF9701_RS07980
   MetaNetX MNXR14942

4. Mevalonate Kinase (ATP) Cytosol (MEVK1c)
   ATP + (R)-mevalonate -> (R)-5-phosphonatomevalonate(3-) + ADP + H+  (cytosol)
   Genes: WP_016445528.1 or HMPREF9701_RS10505
   MetaNetX MNXR3507

Genes: WP_016450383.1, HMPREF9701_RS30860, WP_016447498.1, HMPREF9701_RS07980, WP_016445528.1, HMPREF9701_RS10505